Path2Models BMID000000142407: Nitrotoluene degradation
Organism: Helicobacter pylori (strain ATCC 700392 / 26695)
1 reaction and 4 genes.
The model assigns no subsystems; reactions are grouped by the KEGG pathway of their KEGG reaction, so a group may be only a fragment of its pathway. Arrows are two-way because the pipeline did not curate directions.

1. R08034, EC 1.12.7.2, 1.12.99.6, 1.2.7.1, 1.2.7.4, 1.2.99.2, 2.1.1.245
   2,4-Diamino-6-nitrotoluene <=> 2,4-Diamino-6-hydroxylaminotoluene  (intracellular)
   Genes: C694_05715 or C694_05720 or C694_05725 or C694_05730